Amino sugar and nucleotide sugar metabolism in an organism or community that the file does not name
Subsystem of GFM_MEintmetabat2297_SEED_model (celawson87/reverseEcology), a genome-scale metabolic model of an organism or community that the file does not name. It holds 4 reactions and 3 genes.
The model file names no subsystems; reactions are grouped by the subsystem or pathway that their identifiers have in BiGG, VMH, KEGG or MetaCyc, so a group may be only a fragment of its pathway.

1. Acetyl-CoA:D-glucosamine-1-phosphate N-acetyltransferase (rxn03638_c0), EC 2.3.1.4
   D-Glucosamine1-phosphate + Acetyl-CoA -> H+ + N-Acetyl-D-glucosamine1-phosphate + CoA  (cytosol_0)
   Genes: kb|g.236106.CDS.115 and kb|g.236106.CDS.115

2. UTP:N-acetyl-alpha-D-glucosamine-1-phosphate uridylyltransferase (rxn00293_c0), EC 2.7.7.23
   N-Acetyl-D-glucosamine1-phosphate + UTP <-> PPi + UDP-N-acetylglucosamine  (cytosol_0)
   Genes: kb|g.236106.CDS.115 and kb|g.236106.CDS.115

3. Phosphoenolpyruvate:UDP-N-acetyl-D-glucosamine (rxn00461_c0), EC 2.5.1.7
   Phosphoenolpyruvate + UDP-N-acetylglucosamine <-> UDP-N-acetylglucosamine enolpyruvate + H+ + Phosphate  (cytosol_0)
   Genes: kb|g.236106.CDS.548

4. D-Glucosamine 1-phosphate 1,6-phosphomutase (rxn01485_c0), EC 5.4.2.2
   D-Glucosamine1-phosphate <-> D-Glucosamine phosphate  (cytosol_0)
   Genes: kb|g.236106.CDS.798